A KEGG organism pathway
Organism: Listeria monocytogenes 08-5578 (serotype 1/2a) (Prokaryotes > Bacteria > Bacilli > Listeria)
Derived from the reference map by orthology, which does not show that the pathway is active here.

## Reaction sequence 1
(1) L-Aspartate => Iminoaspartate. L-Aspartate + Oxygen <=> Iminoaspartate + Hydrogen peroxide (R00481, EC 1.4.3.16). Catalysed by L-aspartate oxidase: nadB (LM5578_2225).
(2) Iminoaspartate => Quinolinate. Quinolinate + 2 H2O + Orthophosphate <=> Iminoaspartate + Glycerone phosphate (R04292, EC 2.5.1.72). Catalysed by quinolinate synthase: nadA (LM5578_2227).
(3) Quinolinate => Nicotinate D-ribonucleotide. Nicotinate D-ribonucleotide + Diphosphate + CO2 <=> Quinolinate + 5-Phospho-alpha-D-ribose 1-diphosphate (R03348, EC 2.4.2.19). Catalysed by nicotinate-nucleotide pyrophosphorylase (carboxylating): nadC (LM5578_2226).
(4) Nicotinate D-ribonucleotide <=> Deamino-NAD+. ATP + Nicotinate D-ribonucleotide <=> Diphosphate + Deamino-NAD+ (R03005, EC 2.7.7.18). Catalysed by nicotinate-nucleotide adenylyltransferase: LM5578_1630.
(5) Deamino-NAD+ => NAD+. ATP + Deamino-NAD+ + Ammonia <=> AMP + Diphosphate + NAD+ (R00189, EC 6.3.1.5). Catalysed by NAD+ synthase: nadE (LM5578_1176).

## Further reactions
  Succinate semialdehyde => Succinate. Succinate semialdehyde + NAD+ + H2O <=> Succinate + NADH + H+ (R00713, EC 1.2.1.16). Catalysed by succinate-semialdehyde dehydrogenase / glutarate-semialdehyde dehydrogenase: LM5578_0994.
  Succinate semialdehyde => Succinate. Succinate semialdehyde + NADP+ + H2O <=> Succinate + NADPH + H+ (R00714, EC 1.2.1.16, 1.2.1.79). Catalysed by succinate-semialdehyde dehydrogenase / glutarate-semialdehyde dehydrogenase: LM5578_0994.
  Nicotinate D-ribonucleotide <=> Nicotinate. Nicotinate D-ribonucleotide + Diphosphate + ADP + Orthophosphate <=> Nicotinate + 5-Phospho-alpha-D-ribose 1-diphosphate + ATP + H2O + H+ (R01724, EC 6.3.4.21). Catalysed by nicotinate phosphoribosyltransferase: LM5578_1175.
  Nicotinate D-ribonucleoside <=> Nicotinate. Nicotinate D-ribonucleoside + Orthophosphate <=> Nicotinate + alpha-D-Ribose 1-phosphate + H+ (R02295, EC 2.4.2.1). Catalysed by purine-nucleoside phosphorylase: pnp (LM5578_2154); purine-nucleoside phosphorylase: deoD (LM5578_2058).
  Nicotinamide => Nicotinate. Nicotinamide + H2O <=> Nicotinate + Ammonia (R01268, EC 3.5.1.19). Catalysed by nicotinamidase/pyrazinamidase: LM5578_2767.
  Nicotinamide D-ribonucleotide <=> NAD+. ATP + Nicotinamide D-ribonucleotide <=> Diphosphate + NAD+ (R00137, EC 2.7.7.18). Catalysed by nicotinate-nucleotide adenylyltransferase: LM5578_1630.
  NAD+ => NADP+. ATP + NAD+ <=> ADP + NADP+ (R00104, EC 2.7.1.23). Catalysed by NAD+ kinase: ppnK (LM5578_1049), ppnK (LM5578_1733).
  NAD+ => Nicotinamide. NAD+ + Histone N6-acetyl-L-lysine + H2O <=> Nicotinamide + Histone-L-lysine + O-Acetyl-ADP-ribose + H+ (R10633, EC 2.3.1.286). Catalysed by NAD-dependent protein deacetylase/lipoamidase: LM5578_0120.
  NAD+ => Nicotinamide. NAD+ + Protein N6-acetyl-L-lysine + H2O <=> Nicotinamide + Protein lysine + O-Acetyl-ADP-ribose + H+ (R10634, EC 2.3.1.286). Catalysed by NAD-dependent protein deacetylase/lipoamidase: LM5578_0120.
  Nicotinamide-beta-riboside <=> Nicotinamide. Nicotinamide-beta-riboside + Orthophosphate <=> Nicotinamide + alpha-D-Ribose 1-phosphate (R02294, EC 2.4.2.1). Catalysed by purine-nucleoside phosphorylase: pnp; purine-nucleoside phosphorylase: deoD.

This pathway is Nicotinate and nicotinamide metabolism - Listeria monocytogenes 08-5578 (serotype 1/2a).
KEGG pathway lmn00760
Class: Metabolism > Metabolism of cofactors and vitamins

## Modules complete in this genome
  NAD biosynthesis, aspartate => quinolinate => NAD (M00115)
